Valine, leucine and isoleucine degradation in an organism or community that the file does not name
Subsystem of damyloliticus (SophiaSantos/DesignOptimizationMicrobialCommunities), a genome-scale metabolic model of an organism or community that the file does not name. It holds 6 reactions.
The model file names no subsystems; reactions are grouped by the subsystem or pathway that their identifiers have in BiGG, VMH, KEGG or MetaCyc, so a group may be only a fragment of its pathway.

reaction | equation | compartment | EC | gene rule | PMID
(R)-Methylmalonyl-CoA <=> (S)-Methylmalonyl-CoA | (R)-Methylmalonyl-CoA <-> (S)-Methylmalonyl-CoA | cytoplasmic | - | - | -
ATP + H+ + Propanoyl-CoA + HCO3- => Orthophosphate + ADP + (S)-Methylmalonyl-CoA | Propanoyl-CoA + ATP + HCO3- + H+ -> ADP + Orthophosphate + (S)-Methylmalonyl-CoA | cytoplasmic | - | - | -
L-Glutamate + (S)-3-Methyl-2-oxopentanoic acid <=> 2-Oxoglutarate + L-Isoleucine | (S)-3-Methyl-2-oxopentanoic acid + L-Glutamate <-> L-Isoleucine + 2-Oxoglutarate | cytoplasmic | - | - | -
L-Glutamate + 4-Methyl-2-oxopentanoate <=> 2-Oxoglutarate + L-Leucine | 4-Methyl-2-oxopentanoate + L-Glutamate <-> L-Leucine + 2-Oxoglutarate | cytoplasmic | - | - | -
NADH + Ammonia + H+ + 3-Methyl-2-oxobutanoic acid <=> H2O + NAD+ + L-Valine | Ammonia + NADH + 3-Methyl-2-oxobutanoic acid + H+ <-> L-Valine + NAD+ + H2O | cytoplasmic | - | - | -
(R)-Methylmalonyl-CoA <=> Succinyl-CoA | (R)-Methylmalonyl-CoA <-> Succinyl-CoA | cytoplasmic | - | - | -